palmitoleate biosynthesis II (plants and bacteria) in an organism or community that the file does not name
Subsystem of MGYG000317366.gff (ParkinsonLab/ChickenGIT_modeling), a genome-scale metabolic model of an organism or community that the file does not name. It holds 6 reactions and 1 gene.

reaction | equation | compartment | EC | gene rule | PMID
Dodecanoyl-[acyl-carrier-protein] hydrolase | H2O + Dodecanoyl-ACP -> H+ + ACP + ddca | cytosol | 3.1.2.21 | MGYG000317366_7_43191_45407 | -
fatty-acyl-ACP hydrolase | H2O + Decanoyl-ACP -> H+ + ACP + Decanoate | cytosol | 3.1.2.14 | - | -
fatty-acyl-ACP hydrolase | H2O + Myristoyl-ACP -> H+ + ACP + Myristic acid | cytosol | 3.1.2.14 | - | -
fatty-acyl-ACP hydrolase | H2O + Octanoyl-ACP -> H+ + ACP + octanoate | cytosol | 3.1.2.14 | - | -
fatty-acyl-ACP hydrolase | H2O + Octadecanoyl-ACP -> H+ + ACP + ocdca | cytosol | 3.1.2.14 | - | -
RXN-9548 | H2O + Stearoyl-[acyl-carrier protein] -> H+ + ACP + ocdca | cytosol | 3.1.2.14 | - | -